Cola (uditakankananonononono/mega27-02-virtual-cell): Other Amino Acid Metabolism
Organism: an organism or community that the file does not name
4 reactions and 4 genes.
The model file names no subsystems; reactions are grouped by the subsystem or pathway that their identifiers have in BiGG, VMH, KEGG or MetaCyc, so a group may be only a fragment of its pathway.

1. 4 acetamidobutyrate deacetylase, EC 3.5.1.63
   4 Acetamidobutanoate + H2O → 4-Aminobutanoate + Acetate  (cytosol)

2. Amidase, EC 3.5.1.4
   Acetamide + H2O → Acetate + Ammonium  (cytosol)
   Genes: Echvi_1887

3. D amino acid oxidase, EC 1.4.3.19, 1.4.3.3
   D-Alanine + H2O + O2 → Hydrogen peroxide + Ammonium + Pyruvate  (cytosol)
   Genes: Echvi_2065 or Echvi_2828

4. G glutamyltransferase, EC 2.3.2.2
   L-Alanine + Reduced glutathione → Cys Gly + 5 L Glutamyl L alanine  (cytosol)
   Genes: Echvi_3948